A KEGG organism pathway
Organism: Halomonas sp. XH26 (Prokaryotes > Bacteria > other Gammaproteobacteria > Halomonas)
The steps and any description are KEGG's general ones. This genome's genes are matched to them by orthology.
Only part of this genome's gene assignments is listed here.

Genes:
* xthA (J4377_10460): exodeoxyribonuclease III [K01142; EC 3.1.11.2]
* xth (J4377_18525): exodeoxyribonuclease III [K01142; EC 3.1.11.2]
* nfo (J4377_10050): deoxyribonuclease IV [K01151; EC 3.1.21.2]
* ligB (J4377_00280): DNA ligase (NAD+) [K01972; EC 6.5.1.2]
* ligA (J4377_03800): DNA ligase (NAD+) [K01972; EC 6.5.1.2]
* polA (J4377_15295): DNA polymerase I [K02335; EC 2.7.7.7]
* mutY (J4377_15360): A/G-specific adenine glycosylase [K03575; EC 3.2.2.31]
* ung (J4377_07985): uracil-DNA glycosylase [K03648; EC 3.2.2.27]
* nei (J4377_09195): endonuclease VIII [K05522; EC 3.2.2.-, 4.2.99.18]
* mutM (J4377_02680): formamidopyrimidine-DNA glycosylase [K10563; EC 3.2.2.23, 4.2.99.18]
* nth (J4377_09545): endonuclease III [K10773; EC 3.2.2.-, 4.2.99.18]

The pathway described above: Base excision repair - Halomonas sp. XH26
KEGG pathway haxh03410
Class: Genetic Information Processing > Replication and repair
